A KEGG organism pathway
Organism: Listeria monocytogenes SLCC2540 (serotype 3b) (Prokaryotes > Bacteria > Bacilli > Listeria)
Projected from a reference pathway through KEGG orthologs, so not all of it need apply to this organism.

Genes
  LMOSLCC2540rRNA01: 16S ribosomal RNA [K01977]
  LMOSLCC2540rRNA04: 16S ribosomal RNA [K01977]
  LMOSLCC2540rRNA09: 16S ribosomal RNA [K01977]
  LMOSLCC2540rRNA12: 16S ribosomal RNA [K01977]
  LMOSLCC2540rRNA15: 16S ribosomal RNA [K01977]
  LMOSLCC2540rRNA18: 16S ribosomal RNA [K01977]
  LMOSLCC2540rRNA02: 23S ribosomal RNA [K01980]
  LMOSLCC2540rRNA05: 23S ribosomal RNA [K01980]
  LMOSLCC2540rRNA08: 23S ribosomal RNA [K01980]
  LMOSLCC2540rRNA11: 23S ribosomal RNA [K01980]
  LMOSLCC2540rRNA14: 23S ribosomal RNA [K01980]
  LMOSLCC2540rRNA17: 23S ribosomal RNA [K01980]
  LMOSLCC2540rRNA03: 5S ribosomal RNA [K01985]
  LMOSLCC2540rRNA06: 5S ribosomal RNA [K01985]
  LMOSLCC2540rRNA07: 5S ribosomal RNA [K01985]
  LMOSLCC2540rRNA10: 5S ribosomal RNA [K01985]
  LMOSLCC2540rRNA13: 5S ribosomal RNA [K01985]
  LMOSLCC2540rRNA16: 5S ribosomal RNA [K01985]
  rpsA (LMOSLCC2540_2019): ribosomal protein S1 [K02945]
  rpsB (LMOSLCC2540_1738): ribosomal protein S2 [K02967]
  rpsC (LMOSLCC2540_2667): ribosomal protein S3 [K02982]
  rpsD (LMOSLCC2540_1676): ribosomal protein S4 [K02986]
  rpsE (LMOSLCC2540_2656): ribosomal protein S5 [K02988]
  rpsF (LMOSLCC2540_0050): ribosomal protein S6 [K02990]
  rpsG (LMOSLCC2540_2695): ribosomal protein S7 [K02992]
  rpsH (LMOSLCC2540_2659): ribosomal protein S8 [K02994]
  rpsI (LMOSLCC2540_2637): ribosomal protein S9 [K02996]
  rpsJ (LMOSLCC2540_2674): ribosomal protein S10 [K02946]
  rpsK (LMOSLCC2540_2648): ribosomal protein S11 [K02948]
  rpsL (LMOSLCC2540_2696): ribosomal protein S12 [K02950]
  rpsM (LMOSLCC2540_2649): ribosomal protein S13 [K02952]
  rpsN-1 (LMOSLCC2540_1963): ribosomal protein S14 [K02954]
  rpsN-2 (LMOSLCC2540_2660): ribosomal protein S14 [K02954]
  rpsO (LMOSLCC2540_1380): ribosomal protein S15 [K02956]
  rpsP (LMOSLCC2540_1878): ribosomal protein S16 [K02959]
  rpsQ (LMOSLCC2540_2664): ribosomal protein S17 [K02961]
  rpsR (LMOSLCC2540_0052): ribosomal protein S18 [K02963]
  rpsS (LMOSLCC2540_2669): ribosomal protein S19 [K02965]
  rpsT (LMOSLCC2540_1559): ribosomal protein S20 [K02968]
  rpsU (LMOSLCC2540_1548): ribosomal protein S21 [K02970]
  rplA (LMOSLCC2540_0254): ribosomal protein L1 [K02863]
  rplB (LMOSLCC2540_2670): ribosomal protein L2 [K02886]
  rplC (LMOSLCC2540_2673): ribosomal protein L3 [K02906]
  rplD (LMOSLCC2540_2672): ribosomal protein L4 [K02926]
  rplE (LMOSLCC2540_2661): ribosomal protein L5 [K02931]
  rplF (LMOSLCC2540_2658): ribosomal protein L6 [K02933]
  rplI (LMOSLCC2540_0059): ribosomal protein L9 [K02939]
  rplJ (LMOSLCC2540_0255): ribosomal protein L10 [K02864]
  rplK (LMOSLCC2540_0253): ribosomal protein L11 [K02867]
  rplL (LMOSLCC2540_0256): ribosomal protein L7/L12 [K02935]
  rplM (LMOSLCC2540_2638): ribosomal protein L13 [K02871]
  rplN (LMOSLCC2540_2663): ribosomal protein L14 [K02874]
  rplO (LMOSLCC2540_2654): ribosomal protein L15 [K02876]
  rplP (LMOSLCC2540_2666): ribosomal protein L16 [K02878]
  rplQ (LMOSLCC2540_2646): ribosomal protein L17 [K02879]
  rplR (LMOSLCC2540_2657): ribosomal protein L18 [K02881]
  rplS (LMOSLCC2540_1868): ribosomal protein L19 [K02884]
  rplT (LMOSLCC2540_1863): ribosomal protein L20 [K02887]
  rplU (LMOSLCC2540_1621): ribosomal protein L21 [K02888]
  rplV (LMOSLCC2540_2668): ribosomal protein L22 [K02890]
  rplW (LMOSLCC2540_2671): ribosomal protein L23 [K02892]
  rplX (LMOSLCC2540_2662): ribosomal protein L24 [K02895]
  ctc (LMOSLCC2540_0214): ribosomal 5S rRNA E-loop binding protein Ctc/L25/TL5 [K02897]
  rpmA (LMOSLCC2540_1619): ribosomal protein L27 [K02899]
  rpmB (LMOSLCC2540_1898): ribosomal protein L28 [K02902]
  rpmC (LMOSLCC2540_2665): ribosomal protein L29 [K02904]
  rpmD (LMOSLCC2540_2655): ribosomal protein L30 [K02907]
  rpmE (LMOSLCC2540_2581): ribosomal protein L31 [K02909]
  rpmF-1 (LMOSLCC2540_0492): ribosomal protein L32 [K02911]
  rpmF-2 (LMOSLCC2540_2140): ribosomal protein L32p [K02911]
  rpmG (LMOSLCC2540_1385): ribosomal protein L33 [K02913]
  rpmH (LMOSLCC2540_2906): ribosomal protein L34 [K02914]
  rpmI (LMOSLCC2540_1864): ribosomal protein L35 [K02916]
  rpmJ (LMOSLCC2540_2650): ribosomal protein L36 [K02919]

Name of this pathway: Ribosome - Listeria monocytogenes SLCC2540 (serotype 3b)
KEGG pathway lmot03010
Class: Genetic Information Processing > Translation
